Roseburia_intestinalis_M50/1_SEED_model (LuisSoares/MMinte): Reactions with no subsystem (part 2 of 3)
Organism: Roseburia intestinalis M50/1
352 reactions and 358 genes.

123. methionyl aminopeptidase (rxn12645_c0)
   H2O + gly-asn-L <-> Glycine + L-Asparagine  (cytosol_0)
   Genes: fig|657315.3.peg.2500 or fig|657315.3.peg.2754

124. Taurodeoxycholate amidohydrolase (rxn03095_c0), EC 3.5.1.24
   H2O + Taurodeoxycholate <-> Taurine + Deoxycholate  (cytosol_0)
   Genes: RefSeq.657315.3.FP929049.CDS.2842362.2843117.rev or RefSeq.657315.3.FP929049.CDS.460286.464659.fwd or fig|657315.3.peg.146 or RefSeq.657315.3.FP929049.CDS.3469982.3470746.rev or fig|657315.3.peg.643 or fig|657315.3.peg.1862 or RefSeq.657315.3.FP929049.CDS.765352.766413.fwd or RefSeq.657315.3.FP929049.CDS.3013271.3014365.fwd or fig|657315.3.peg.880

125. L-Histidinol:NAD+ oxidoreductase (rxn00859_c0), EC 1.1.1.23
   H2O + 2 NAD + L-Histidinol <-> 2 NADH + 3 H+ + L-Histidine  (cytosol_0)
   Genes: fig|657315.3.peg.3470 or RefSeq.657315.3.FP929049.CDS.2353776.2355068.rev

126. thiazole phosphate synthesis (rxn09310_c0)
   ATP + L-Tyrosine + L-Cysteine + 1-deoxy-D-xylulose5-phosphate -> H2O + CO2 + PPi + AMP + L-Alanine + 2 H+ + 4-Methyl-5--2-phosphoethyl-thiazole + 4-Hydroxy-benzylalcohol  (cytosol_0)
   Genes: unknown genes and (fig|657315.3.peg.747 or fig|657315.3.peg.698 or fig|657315.3.peg.305 or fig|657315.3.peg.3021) and unknown genes and (fig|657315.3.peg.3115 or RefSeq.657315.3.FP929049.CDS.2510945.2511142.rev or fig|657315.3.peg.3619)

127. O-Succinyl-L-homoserine succinate-lyase (adding cysteine) (rxn01816_c0), EC 2.5.1.48
   Succinate + H+ + Cystathionine <-> L-Cysteine + O-Succinyl-L-homoserine  (cytosol_0)
   Genes: fig|657315.3.peg.3037 or RefSeq.657315.3.FP929049.CDS.1924954.1926138.fwd

128. ATP:guanidinoethyyl-methyl-phosphate phosphotransferase (rxn03046_c0), EC 2.7.3.7
   ATP + Guanidinoethyl methyl phosphate <-> ADP + H+ + N'-Phosphoguanidinoethyl methyl phosphate  (cytosol_0)
   Genes: RefSeq.657315.3.FP929049.CDS.4031097.4033166.fwd or fig|657315.3.peg.3281 or RefSeq.657315.3.FP929049.CDS.2165039.2167189.fwd or fig|657315.3.peg.1248

129. Sulfate adenyltransferase (rxn09240_c0)
   H2O + ATP + GTP + Sulfate <-> Phosphate + PPi + GDP + H+ + APS  (cytosol_0)
   Genes: (fig|657315.3.peg.2678 or RefSeq.657315.3.FP929049.CDS.1600815.1601714.fwd) and (RefSeq.657315.3.FP929049.CDS.1601715.1603406.fwd or fig|657315.3.peg.2679)

130. Lysophospholipase L1 (2-acylglycerophosphoethanolamine, n-C16:1) (periplasm) (rxn08807_c0), EC 3.1.1.5
   H2O + 1-Acyl-sn-glycero-3-phosphoethanolamine hexadec-9-enoyl <-> H+ + Glycerophosphoethanolamine + hexadecenoate  (cytosol_0)
   Genes: (RefSeq.657315.3.FP929049.CDS.3624286.3625047.fwd or RefSeq.657315.3.FP929049.CDS.4028074.4029075.fwd or fig|657315.3.peg.839 or fig|657315.3.peg.838) or fig|657315.3.peg.1245

131. Lysophospholipase L2 (2-acylglycerophosphoethanolamine, n-C12:0) (rxn08838_c0), EC 3.1.1.5
   H2O + 2-Acyl-sn-glycero-3-phosphoethanolamine dodecanoyl <-> H+ + Glycerophosphoethanolamine + ddca  (cytosol_0)
   Genes: (RefSeq.657315.3.FP929049.CDS.3624286.3625047.fwd or RefSeq.657315.3.FP929049.CDS.4028074.4029075.fwd or fig|657315.3.peg.839 or fig|657315.3.peg.838) or fig|657315.3.peg.1245

132. Lysophospholipase L1 (2-acylglycerophosphoethanolamine, n-C18:1) (periplasm) (rxn08809_c0), EC 3.1.1.5
   H2O + L-2-Lysophosphatidylethanolamine <-> H+ + Glycerophosphoethanolamine + octadecenoate  (cytosol_0)
   Genes: (RefSeq.657315.3.FP929049.CDS.3624286.3625047.fwd or RefSeq.657315.3.FP929049.CDS.4028074.4029075.fwd or fig|657315.3.peg.839 or fig|657315.3.peg.838) or fig|657315.3.peg.1245

133. Lysophospholipase L2 (2-acylglycerophosphoethanolamine, n-C16:0) (rxn08841_c0), EC 3.1.1.5
   H2O + 2-Acyl-sn-glycero-3-phosphoethanolamine (n-C16:0) <-> H+ + Palmitate + Glycerophosphoethanolamine  (cytosol_0)
   Genes: (RefSeq.657315.3.FP929049.CDS.3624286.3625047.fwd or RefSeq.657315.3.FP929049.CDS.4028074.4029075.fwd or fig|657315.3.peg.839 or fig|657315.3.peg.838) or fig|657315.3.peg.1245

134. Lysophospholipase L1 (2-acylglycerophosphotidate, n-C16:0) (periplasm) (rxn08799_c0), EC 3.1.1.5
   H2O + 1-hexadecanoyl-sn-glycerol 3-phosphate <-> 2 H+ + Glycerol-3-phosphate + Palmitate  (cytosol_0)
   Genes: (RefSeq.657315.3.FP929049.CDS.3624286.3625047.fwd or RefSeq.657315.3.FP929049.CDS.4028074.4029075.fwd or fig|657315.3.peg.839 or fig|657315.3.peg.838) or fig|657315.3.peg.1245

135. isopentadecanoyl-CDPdiacylglycerol:sn-glycerol-3-phosphate 3-phosphatidyltransferase (rxn10262_c0), EC 2.7.8.5
   Glycerol-3-phosphate + CDP-1,2-diisopentadecanoylglycerol <-> CMP + Diisopentadecanoylphosphatidylglycerophosphate  (cytosol_0)
   Genes: fig|657315.3.peg.1633 or RefSeq.657315.3.FP929049.CDS.2367547.2368089.rev or fig|657315.3.peg.3487

136. isopentadecanoyl-Phosphatidylglycerophosphate phosphohydrolase (rxn10268_c0), EC 3.1.3.27
   H2O + Diisopentadecanoylphosphatidylglycerophosphate -> Phosphate + H+ + Diisopentadecanoylphosphatidylglycerol  (cytosol_0)
   Genes: fig|657315.3.peg.1977

137. Lysophospholipase L2 (2-acylglycerophosphotidate, n-C12:0) (rxn08817_c0), EC 3.1.1.5
   H2O + 2-dodecanoyl-sn-glycerol 3-phosphate <-> 2 H+ + Glycerol-3-phosphate + ddca  (cytosol_0)
   Genes: (RefSeq.657315.3.FP929049.CDS.3624286.3625047.fwd or RefSeq.657315.3.FP929049.CDS.4028074.4029075.fwd or fig|657315.3.peg.839 or fig|657315.3.peg.838) or fig|657315.3.peg.1245

138. Lysophospholipase L1 (2-acylglycerophosphotidate, n-C12:0) (periplasm) (rxn08796_c0), EC 3.1.1.5
   H2O + 1-dodecanoyl-sn-glycerol 3-phosphate <-> H+ + Glycerol-3-phosphate + ddca  (cytosol_0)
   Genes: (RefSeq.657315.3.FP929049.CDS.3624286.3625047.fwd or RefSeq.657315.3.FP929049.CDS.4028074.4029075.fwd or fig|657315.3.peg.839 or fig|657315.3.peg.838) or fig|657315.3.peg.1245

139. Lysophospholipase L2 (2-acylglycerophosphotidate, n-C18:1) (rxn08823_c0), EC 3.1.1.5
   H2O + 2-octadec-11-enoyl-sn-glycerol 3-phosphate <-> 2 H+ + Glycerol-3-phosphate + octadecenoate  (cytosol_0)
   Genes: (RefSeq.657315.3.FP929049.CDS.3624286.3625047.fwd or RefSeq.657315.3.FP929049.CDS.4028074.4029075.fwd or fig|657315.3.peg.839 or fig|657315.3.peg.838) or fig|657315.3.peg.1245

140. Lysophospholipase L1 (2-acylglycerophosphotidate, n-C18:1) (periplasm) (rxn08802_c0), EC 3.1.1.5
   H2O + 1-octadec-11-enoyl-sn-glycerol 3-phosphate <-> 2 H+ + Glycerol-3-phosphate + octadecenoate  (cytosol_0)
   Genes: (RefSeq.657315.3.FP929049.CDS.3624286.3625047.fwd or RefSeq.657315.3.FP929049.CDS.4028074.4029075.fwd or fig|657315.3.peg.839 or fig|657315.3.peg.838) or fig|657315.3.peg.1245

141. anteisopentadecanoyl-CDPdiacylglycerol:sn-glycerol-3-phosphate 3-phosphatidyltransferase (rxn10263_c0), EC 2.7.8.5
   Glycerol-3-phosphate + CDP-1,2-dianteisopentadecanoylglycerol <-> CMP + Dianteisopentadecanoylphosphatidylglycerophosphate  (cytosol_0)
   Genes: fig|657315.3.peg.1633 or RefSeq.657315.3.FP929049.CDS.2367547.2368089.rev or fig|657315.3.peg.3487

142. anteisopentadecanoyl-Phosphatidylglycerophosphate phosphohydrolase (rxn10269_c0), EC 3.1.3.27
   H2O + Dianteisopentadecanoylphosphatidylglycerophosphate -> Phosphate + H+ + Dianteisopentadecanoylphosphatidylglycerol  (cytosol_0)
   Genes: fig|657315.3.peg.1977

143. Phosphatidylglycerol synthase (n-C16:0) (rxn09111_c0), EC 2.7.8.5
   Glycerol-3-phosphate + CDP-1,2-dihexadecanoylglycerol <-> CMP + Phosphatidylglycerophosphate dihexadecanoyl  (cytosol_0)
   Genes: fig|657315.3.peg.1633 or RefSeq.657315.3.FP929049.CDS.2367547.2368089.rev or fig|657315.3.peg.3487

144. phosphatidylglycerol phosphate phosphatase (n-C16:0) (rxn09104_c0), EC 3.1.3.27
   H2O + Phosphatidylglycerophosphate dihexadecanoyl -> Phosphate + H+ + Phosphatidylglycerol dihexadecanoyl  (cytosol_0)
   Genes: fig|657315.3.peg.1977

145. Phosphatidylglycerol synthase (n-C18:1) (rxn09114_c0), EC 2.7.8.5
   Glycerol-3-phosphate + CDP-1,2-dioctadec-11-enoylglycerol <-> CMP + Phosphatidylglycerophosphate dioctadec-11-enoyl  (cytosol_0)
   Genes: fig|657315.3.peg.1633 or RefSeq.657315.3.FP929049.CDS.2367547.2368089.rev or fig|657315.3.peg.3487

146. phosphatidylglycerol phosphate phosphatase (n-C18:1) (rxn09107_c0), EC 3.1.3.27
   H2O + Phosphatidylglycerophosphate dioctadec-11-enoyl -> Phosphate + H+ + Phosphatidylglycerol dioctadec-11-enoyl  (cytosol_0)
   Genes: fig|657315.3.peg.1977

147. Lysophospholipase L2 (2-acylglycerophosphotidate, n-C18:0) (rxn08822_c0), EC 3.1.1.5
   H2O + 2-octadecanoyl-sn-glycerol 3-phosphate <-> 2 H+ + Glycerol-3-phosphate + ocdca  (cytosol_0)
   Genes: (RefSeq.657315.3.FP929049.CDS.3624286.3625047.fwd or RefSeq.657315.3.FP929049.CDS.4028074.4029075.fwd or fig|657315.3.peg.839 or fig|657315.3.peg.838) or fig|657315.3.peg.1245

148. sn-glycerol 3-phosphate:ubiquinone oxidoreductase (rxn14017_c0), EC 1.1.5.3
   Glycerol-3-phosphate + Q <-> Glycerone-phosphate + QH2  (cytosol_0)
   Genes: fig|657315.3.peg.1270

149. sn-glycerol 3-phosphate:quinone oxidoreductase (rxn14229_c0), EC 1.1.5.3
   Glycerol-3-phosphate + Chinone <-> Glycerone-phosphate + Quinol  (cytosol_0)
   Genes: fig|657315.3.peg.1270

150. Lysophospholipase L1 (2-acylglycerophosphotidate, n-C18:0) (periplasm) (rxn08801_c0), EC 3.1.1.5
   H2O + 1-octadecanoyl-sn-glycerol 3-phosphate <-> H+ + Glycerol-3-phosphate + ocdca  (cytosol_0)
   Genes: (RefSeq.657315.3.FP929049.CDS.3624286.3625047.fwd or RefSeq.657315.3.FP929049.CDS.4028074.4029075.fwd or fig|657315.3.peg.839 or fig|657315.3.peg.838) or fig|657315.3.peg.1245

151. isohexadecanoyl-CDPdiacylglycerol:sn-glycerol-3-phosphate 3-phosphatidyltransferase (rxn10264_c0), EC 2.7.8.5
   Glycerol-3-phosphate + CDP-1,2-diisohexadecanoylglycerol <-> CMP + Diisohexadecanoylphosphatidylglycerophosphate  (cytosol_0)
   Genes: fig|657315.3.peg.1633 or RefSeq.657315.3.FP929049.CDS.2367547.2368089.rev or fig|657315.3.peg.3487

152. isohexadecanoyl-Phosphatidylglycerophosphate phosphohydrolase (rxn10270_c0), EC 3.1.3.27
   H2O + Diisohexadecanoylphosphatidylglycerophosphate -> Phosphate + H+ + Diisohexadecanoylphosphatidylglycerol  (cytosol_0)
   Genes: fig|657315.3.peg.1977

153. Lysophospholipase L2 (2-acylglycerophosphotidate, n-C16:1) (rxn08821_c0), EC 3.1.1.5
   H2O + 2-hexadec-9-enoyl-sn-glycerol 3-phosphate <-> 2 H+ + Glycerol-3-phosphate + hexadecenoate  (cytosol_0)
   Genes: (RefSeq.657315.3.FP929049.CDS.3624286.3625047.fwd or RefSeq.657315.3.FP929049.CDS.4028074.4029075.fwd or fig|657315.3.peg.839 or fig|657315.3.peg.838) or fig|657315.3.peg.1245

154. Phosphatidylglycerol synthase (n-C18:0) (rxn09113_c0), EC 2.7.8.5
   Glycerol-3-phosphate + CDP-1,2-dioctadecanoylglycerol <-> CMP + Phosphatidylglycerophosphate dioctadecanoyl  (cytosol_0)
   Genes: fig|657315.3.peg.1633 or RefSeq.657315.3.FP929049.CDS.2367547.2368089.rev or fig|657315.3.peg.3487

155. phosphatidylglycerol phosphate phosphatase (n-C18:0) (rxn09106_c0), EC 3.1.3.27
   H2O + Phosphatidylglycerophosphate dioctadecanoyl -> Phosphate + H+ + Phosphatidylglycerol dioctadecanoyl  (cytosol_0)
   Genes: fig|657315.3.peg.1977

156. Lysophospholipase L2 (2-acylglycerophosphotidate, n-C16:0) (rxn08820_c0), EC 3.1.1.5
   H2O + 2-hexadecanoyl-sn-glycerol 3-phosphate <-> 2 H+ + Glycerol-3-phosphate + Palmitate  (cytosol_0)
   Genes: (RefSeq.657315.3.FP929049.CDS.3624286.3625047.fwd or RefSeq.657315.3.FP929049.CDS.4028074.4029075.fwd or fig|657315.3.peg.839 or fig|657315.3.peg.838) or fig|657315.3.peg.1245

157. Phosphatidylglycerol synthase (n-C14:1) (rxn09110_c0), EC 2.7.8.5
   Glycerol-3-phosphate + CDP-1,2-ditetradec-7-enoylglycerol <-> CMP + Phosphatidylglycerophosphate ditetradec-7-enoyl  (cytosol_0)
   Genes: fig|657315.3.peg.1633 or RefSeq.657315.3.FP929049.CDS.2367547.2368089.rev or fig|657315.3.peg.3487

158. phosphatidylglycerol phosphate phosphatase (n-C14:1) (rxn09103_c0), EC 3.1.3.27
   H2O + Phosphatidylglycerophosphate ditetradec-7-enoyl -> Phosphate + H+ + Phosphatidylglycerol ditetradec-7-enoyl  (cytosol_0)
   Genes: fig|657315.3.peg.1977

159. Lysophospholipase L2 (2-acylglycerophosphotidate, n-C14:0) (rxn08818_c0), EC 3.1.1.5
   H2O + 2-tetradecanoyl-sn-glycerol 3-phosphate <-> 2 H+ + Glycerol-3-phosphate + Myristic acid  (cytosol_0)
   Genes: (RefSeq.657315.3.FP929049.CDS.3624286.3625047.fwd or RefSeq.657315.3.FP929049.CDS.4028074.4029075.fwd or fig|657315.3.peg.839 or fig|657315.3.peg.838) or fig|657315.3.peg.1245

160. Phosphatidylglycerol synthase (n-C14:0) (rxn09109_c0), EC 2.7.8.5
   Glycerol-3-phosphate + CDP-1,2-ditetradecanoylglycerol <-> CMP + Phosphatidylglycerophosphate ditetradecanoyl  (cytosol_0)
   Genes: fig|657315.3.peg.1633 or RefSeq.657315.3.FP929049.CDS.2367547.2368089.rev or fig|657315.3.peg.3487

161. phosphatidylglycerol phosphate phosphatase (n-C14:0) (rxn09102_c0), EC 3.1.3.27
   H2O + Phosphatidylglycerophosphate ditetradecanoyl -> Phosphate + H+ + Phosphatidylglycerol ditetradecanoyl  (cytosol_0)
   Genes: fig|657315.3.peg.1977

162. Lysophospholipase L1 (2-acylglycerophosphotidate, n-C16:1) (periplasm) (rxn08800_c0), EC 3.1.1.5
   H2O + 1-hexadec-9-enoyl-sn-glycerol 3-phosphate <-> 2 H+ + Glycerol-3-phosphate + hexadecenoate  (cytosol_0)
   Genes: (RefSeq.657315.3.FP929049.CDS.3624286.3625047.fwd or RefSeq.657315.3.FP929049.CDS.4028074.4029075.fwd or fig|657315.3.peg.839 or fig|657315.3.peg.838) or fig|657315.3.peg.1245

163. isotetradecanoyl-CDPdiacylglycerol:sn-glycerol-3-phosphate 3-phosphatidyltransferase (rxn10261_c0), EC 2.7.8.5
   Glycerol-3-phosphate + CDP-1,2-diisotetradecanoylglycerol <-> CMP + Diisotetradecanoylphosphatidylglycerophosphate  (cytosol_0)
   Genes: fig|657315.3.peg.1633 or RefSeq.657315.3.FP929049.CDS.2367547.2368089.rev or fig|657315.3.peg.3487

164. isotetradecanoyl-Phosphatidylglycerophosphate phosphohydrolase (rxn10267_c0), EC 3.1.3.27
   H2O + Diisotetradecanoylphosphatidylglycerophosphate -> Phosphate + H+ + Diisotetradecanoylphosphatidylglycerol  (cytosol_0)
   Genes: fig|657315.3.peg.1977

165. Lysophospholipase L1 (2-acylglycerophosphotidate, n-C14:0) (periplasm) (rxn08797_c0), EC 3.1.1.5
   H2O + 1-tetradecanoyl-sn-glycerol 3-phosphate <-> H+ + Glycerol-3-phosphate + Myristic acid  (cytosol_0)
   Genes: (RefSeq.657315.3.FP929049.CDS.3624286.3625047.fwd or RefSeq.657315.3.FP929049.CDS.4028074.4029075.fwd or fig|657315.3.peg.839 or fig|657315.3.peg.838) or fig|657315.3.peg.1245

166. Phosphatidylglycerol synthase (n-C12:0) (rxn09108_c0), EC 2.7.8.5
   Glycerol-3-phosphate + CDP-1,2-didodecanoylglycerol <-> CMP + Phosphatidylglycerophosphate didodecanoyl  (cytosol_0)
   Genes: fig|657315.3.peg.1633 or RefSeq.657315.3.FP929049.CDS.2367547.2368089.rev or fig|657315.3.peg.3487

167. phosphatidylglycerol phosphate phosphatase (n-C14:0) (rxn09101_c0), EC 3.1.3.27
   H2O + Phosphatidylglycerophosphate didodecanoyl -> Phosphate + H+ + Phosphatidylglycerol didodecanoyl  (cytosol_0)
   Genes: fig|657315.3.peg.1977

168. Phosphatidylglycerol synthase (n-C16:1) (rxn09112_c0), EC 2.7.8.5
   Glycerol-3-phosphate + CDP-1,2-dihexadec-9-enoylglycerol <-> CMP + Phosphatidylglycerophosphate dihexadec-9-enoyl  (cytosol_0)
   Genes: fig|657315.3.peg.1633 or RefSeq.657315.3.FP929049.CDS.2367547.2368089.rev or fig|657315.3.peg.3487

169. phosphatidylglycerol phosphate phosphatase (n-C16:1) (rxn09105_c0), EC 3.1.3.27
   H2O + Phosphatidylglycerophosphate dihexadec-9-enoyl -> Phosphate + H+ + Phosphatidylglycerol dihexadec-9-enoyl  (cytosol_0)
   Genes: fig|657315.3.peg.1977

170. Lysophospholipase L2 (2-acylglycerophosphoethanolamine, n-C14:0) (rxn08839_c0), EC 3.1.1.5
   H2O + 2-Acyl-sn-glycero-3-phosphoethanolamine tetradecanoyl <-> H+ + Glycerophosphoethanolamine + Myristic acid  (cytosol_0)
   Genes: (RefSeq.657315.3.FP929049.CDS.3624286.3625047.fwd or RefSeq.657315.3.FP929049.CDS.4028074.4029075.fwd or fig|657315.3.peg.839 or fig|657315.3.peg.838) or fig|657315.3.peg.1245

171. Lysophospholipase L2 (2-acylglycerophosphoethanolamine, n-C18:1) (rxn08844_c0), EC 3.1.1.5
   H2O + 2-Acyl-sn-glycero-3-phosphoethanolamine octadec-11-enoyl <-> H+ + Glycerophosphoethanolamine + octadecenoate  (cytosol_0)
   Genes: (RefSeq.657315.3.FP929049.CDS.3624286.3625047.fwd or RefSeq.657315.3.FP929049.CDS.4028074.4029075.fwd or fig|657315.3.peg.839 or fig|657315.3.peg.838) or fig|657315.3.peg.1245

172. Lysophospholipase L2 (2-acylglycerophosphoethanolamine, n-C18:0) (rxn08843_c0), EC 3.1.1.5
   H2O + 2-Acyl-sn-glycero-3-phosphoethanolamine (n-C18:0) <-> H+ + Glycerophosphoethanolamine + ocdca  (cytosol_0)
   Genes: (RefSeq.657315.3.FP929049.CDS.3624286.3625047.fwd or RefSeq.657315.3.FP929049.CDS.4028074.4029075.fwd or fig|657315.3.peg.839 or fig|657315.3.peg.838) or fig|657315.3.peg.1245

173. Lysophospholipase L1 (2-acylglycerophosphoethanolamine, n-C14:0) (periplasm) (rxn08804_c0), EC 3.1.1.5
   H2O + 1-Acyl-sn-glycero-3-phosphoethanolamine tetradecanoyl <-> H+ + Glycerophosphoethanolamine + Myristic acid  (cytosol_0)
   Genes: (RefSeq.657315.3.FP929049.CDS.3624286.3625047.fwd or RefSeq.657315.3.FP929049.CDS.4028074.4029075.fwd or fig|657315.3.peg.839 or fig|657315.3.peg.838) or fig|657315.3.peg.1245

174. Lysophospholipase L1 (2-acylglycerophosphoethanolamine, n-C12:0) (periplasm) (rxn08803_c0), EC 3.1.1.5
   H2O + 1-Acyl-sn-glycero-3-phosphoethanolamine dodecanoyl <-> H+ + Glycerophosphoethanolamine + ddca  (cytosol_0)
   Genes: (RefSeq.657315.3.FP929049.CDS.3624286.3625047.fwd or RefSeq.657315.3.FP929049.CDS.4028074.4029075.fwd or fig|657315.3.peg.839 or fig|657315.3.peg.838) or fig|657315.3.peg.1245

175. Lysophospholipase L1 (2-acylglycerophosphoethanolamine, n-C16:0) (periplasm) (rxn08806_c0), EC 3.1.1.5
   H2O + 1-Acyl-sn-glycero-3-phosphoethanolamine hexadecanoyl <-> H+ + Palmitate + Glycerophosphoethanolamine  (cytosol_0)
   Genes: (RefSeq.657315.3.FP929049.CDS.3624286.3625047.fwd or RefSeq.657315.3.FP929049.CDS.4028074.4029075.fwd or fig|657315.3.peg.839 or fig|657315.3.peg.838) or fig|657315.3.peg.1245

176. Lysophospholipase L1 (2-acylglycerophosphoglycerol, n-C16:0) (periplasm) (rxn08813_c0), EC 3.1.1.5
   H2O + 1-Acyl-sn-glycero-3-phosphoglycerol hexadecanoyl <-> H+ + Palmitate + Glycerophosphoglycerol  (cytosol_0)
   Genes: (RefSeq.657315.3.FP929049.CDS.3624286.3625047.fwd or RefSeq.657315.3.FP929049.CDS.4028074.4029075.fwd or fig|657315.3.peg.839 or fig|657315.3.peg.838) or fig|657315.3.peg.1245

177. Lysophospholipase L2 (2-acylglycerophosphoglycerol, n-C16:0) (rxn08848_c0), EC 3.1.1.5
   H2O + 2-Acyl-sn-glycero-3-phosphoglycerol hexadecanoyl <-> H+ + Palmitate + Glycerophosphoglycerol  (cytosol_0)
   Genes: (RefSeq.657315.3.FP929049.CDS.3624286.3625047.fwd or RefSeq.657315.3.FP929049.CDS.4028074.4029075.fwd or fig|657315.3.peg.839 or fig|657315.3.peg.838) or fig|657315.3.peg.1245

178. Glycerophosphodiester phosphodiesterase (Glycerophosphoglycerol) (rxn08669_c0), EC 3.1.4.46
   H2O + Glycerophosphoglycerol -> H+ + Glycerol-3-phosphate + Glycerol  (cytosol_0)
   Genes: fig|657315.3.peg.1244 or RefSeq.657315.3.FP929049.CDS.620022.620852.fwd or fig|657315.3.peg.1662 or RefSeq.657315.3.FP929049.CDS.4027250.4028077.fwd or RefSeq.657315.3.FP929049.CDS.622422.623171.fwd or fig|657315.3.peg.1665

179. Lysophospholipase L1 (2-acylglycerophosphoglycerol, n-C16:1) (periplasm) (rxn08814_c0), EC 3.1.1.5
   H2O + 1-Acyl-sn-glycero-3-phosphoglycerol hexadec-9-enoyl <-> H+ + Glycerophosphoglycerol + hexadecenoate  (cytosol_0)
   Genes: (RefSeq.657315.3.FP929049.CDS.3624286.3625047.fwd or RefSeq.657315.3.FP929049.CDS.4028074.4029075.fwd or fig|657315.3.peg.839 or fig|657315.3.peg.838) or fig|657315.3.peg.1245

180. Lysophospholipase L2 (2-acylglycerophosphoglycerol, n-C12:0) (rxn08845_c0), EC 3.1.1.5
   H2O + 2-Acyl-sn-glycero-3-phosphoglycerol dodecanoyl <-> H+ + ddca + Glycerophosphoglycerol  (cytosol_0)
   Genes: (RefSeq.657315.3.FP929049.CDS.3624286.3625047.fwd or RefSeq.657315.3.FP929049.CDS.4028074.4029075.fwd or fig|657315.3.peg.839 or fig|657315.3.peg.838) or fig|657315.3.peg.1245

181. Lysophospholipase L1 (2-acylglycerophosphoglycerol, n-C12:0) (periplasm) (rxn08810_c0), EC 3.1.1.5
   H2O + 1-Acyl-sn-glycero-3-phosphoglycerol dodecanoyl <-> H+ + ddca + Glycerophosphoglycerol  (cytosol_0)
   Genes: (RefSeq.657315.3.FP929049.CDS.3624286.3625047.fwd or RefSeq.657315.3.FP929049.CDS.4028074.4029075.fwd or fig|657315.3.peg.839 or fig|657315.3.peg.838) or fig|657315.3.peg.1245

182. Lysophospholipase L1 (2-acylglycerophosphoglycerol, n-C18:0) (periplasm) (rxn08815_c0), EC 3.1.1.5
   H2O + 1-Acyl-sn-glycero-3-phosphoglycerol octadecanoyl <-> H+ + ocdca + Glycerophosphoglycerol  (cytosol_0)
   Genes: (RefSeq.657315.3.FP929049.CDS.3624286.3625047.fwd or RefSeq.657315.3.FP929049.CDS.4028074.4029075.fwd or fig|657315.3.peg.839 or fig|657315.3.peg.838) or fig|657315.3.peg.1245

183. Lysophospholipase L2 (2-acylglycerophosphoglycerol, n-C18:0) (rxn08850_c0), EC 3.1.1.5
   H2O + 2-Acyl-sn-glycero-3-phosphoglycerol octadecanoyl <-> H+ + ocdca + Glycerophosphoglycerol  (cytosol_0)
   Genes: (RefSeq.657315.3.FP929049.CDS.3624286.3625047.fwd or RefSeq.657315.3.FP929049.CDS.4028074.4029075.fwd or fig|657315.3.peg.839 or fig|657315.3.peg.838) or fig|657315.3.peg.1245

184. Phospholipase A2 (phosphatidate, n-C18:0) (periplasm) (rxn09149_c0), EC 3.1.1.4
   2 H+ + ocdca + 1-octadecanoyl-sn-glycerol 3-phosphate -> H2O + 1,2-dioctadecanoyl-sn-glycerol 3-phosphate  (cytosol_0)
   Genes: unknown gene

185. CDP-diacylglycerol synthetase (n-C18:0) (rxn08311_c0), EC 2.7.7.41
   CTP + 1,2-dioctadecanoyl-sn-glycerol 3-phosphate <-> PPi + H+ + CDP-1,2-dioctadecanoylglycerol  (cytosol_0)
   Genes: fig|657315.3.peg.3271

186. Phosphatidylserine syntase (n-C18:0) (rxn09210_c0), EC 2.7.8.8
   L-Serine + CDP-1,2-dioctadecanoylglycerol -> phosphatidylserine dioctadecanoyl + 2 H+ + CMP  (cytosol_0)
   Genes: unknown gene

187. Phosphatidylserine decarboxylase (n-C18:0) (rxn09202_c0), EC 4.1.1.65
   phosphatidylserine dioctadecanoyl + 2 H+ -> CO2 + phosphatidylethanolamine dioctadecanoyl  (cytosol_0)
   Genes: unknown gene

188. Lysophospholipase L1 (2-acylglycerophosphoglycerol, n-C14:1) (periplasm) (rxn08812_c0), EC 3.1.1.5
   H2O + 1-Acyl-sn-glycero-3-phosphoglycerol tetradec-7-enoyl <-> H+ + Glycerophosphoglycerol + tetradecenoate  (cytosol_0)
   Genes: (RefSeq.657315.3.FP929049.CDS.3624286.3625047.fwd or RefSeq.657315.3.FP929049.CDS.4028074.4029075.fwd or fig|657315.3.peg.839 or fig|657315.3.peg.838) or fig|657315.3.peg.1245

189. Lysophospholipase L2 (2-acylglycerophosphoglycerol, n-C14:0) (rxn08846_c0), EC 3.1.1.5
   H2O + 2-Acyl-sn-glycero-3-phosphoglycerol tetradecanoyl <-> H+ + Glycerophosphoglycerol + Myristic acid  (cytosol_0)
   Genes: (RefSeq.657315.3.FP929049.CDS.3624286.3625047.fwd or RefSeq.657315.3.FP929049.CDS.4028074.4029075.fwd or fig|657315.3.peg.839 or fig|657315.3.peg.838) or fig|657315.3.peg.1245

190. Lysophospholipase L2 (2-acylglycerophosphoglycerol, n-C18:1) (rxn08851_c0), EC 3.1.1.5
   H2O + 2-Acyl-sn-glycero-3-phosphoglycerol octadec-11-enoyl <-> H+ + Glycerophosphoglycerol + octadecenoate  (cytosol_0)
   Genes: (RefSeq.657315.3.FP929049.CDS.3624286.3625047.fwd or RefSeq.657315.3.FP929049.CDS.4028074.4029075.fwd or fig|657315.3.peg.839 or fig|657315.3.peg.838) or fig|657315.3.peg.1245

191. Lysophospholipase L1 (2-acylglycerophosphoglycerol, n-C14:0) (periplasm) (rxn08811_c0), EC 3.1.1.5
   H2O + 1-Acyl-sn-glycero-3-phosphoglycerol tetradecanoyl <-> H+ + Glycerophosphoglycerol + Myristic acid  (cytosol_0)
   Genes: (RefSeq.657315.3.FP929049.CDS.3624286.3625047.fwd or RefSeq.657315.3.FP929049.CDS.4028074.4029075.fwd or fig|657315.3.peg.839 or fig|657315.3.peg.838) or fig|657315.3.peg.1245

192. Lysophospholipase L1 (2-acylglycerophosphoglycerol, n-C18:1) (periplasm) (rxn08816_c0), EC 3.1.1.5
   H2O + 1-Acyl-sn-glycero-3-phosphoglycerol octadec-11-enoyl <-> H+ + Glycerophosphoglycerol + octadecenoate  (cytosol_0)
   Genes: (RefSeq.657315.3.FP929049.CDS.3624286.3625047.fwd or RefSeq.657315.3.FP929049.CDS.4028074.4029075.fwd or fig|657315.3.peg.839 or fig|657315.3.peg.838) or fig|657315.3.peg.1245

193. Lysophospholipase L2 (2-acylglycerophosphoglycerol, n-C16:1) (rxn08849_c0), EC 3.1.1.5
   H2O + 2-Acyl-sn-glycero-3-phosphoglycerol hexadec-9-enoyl <-> H+ + Glycerophosphoglycerol + hexadecenoate  (cytosol_0)
   Genes: (RefSeq.657315.3.FP929049.CDS.3624286.3625047.fwd or RefSeq.657315.3.FP929049.CDS.4028074.4029075.fwd or fig|657315.3.peg.839 or fig|657315.3.peg.838) or fig|657315.3.peg.1245

194. Lysophospholipase L2 (2-acylglycerophosphoethanolamine, n-C16:1) (rxn08842_c0), EC 3.1.1.5
   H2O + 2-Acyl-sn-glycero-3-phosphoethanolamine hexadec-9-enoyl <-> H+ + Glycerophosphoethanolamine + hexadecenoate  (cytosol_0)
   Genes: (RefSeq.657315.3.FP929049.CDS.3624286.3625047.fwd or RefSeq.657315.3.FP929049.CDS.4028074.4029075.fwd or fig|657315.3.peg.839 or fig|657315.3.peg.838) or fig|657315.3.peg.1245

195. Lysophospholipase L1 (2-acylglycerophosphoethanolamine, n-C14:1) (periplasm) (rxn08805_c0), EC 3.1.1.5
   H2O + 1-Acyl-sn-glycero-3-phosphoethanolamine tetradec-7-enoyl <-> H+ + Glycerophosphoethanolamine + tetradecenoate  (cytosol_0)
   Genes: (RefSeq.657315.3.FP929049.CDS.3624286.3625047.fwd or RefSeq.657315.3.FP929049.CDS.4028074.4029075.fwd or fig|657315.3.peg.839 or fig|657315.3.peg.838) or fig|657315.3.peg.1245

196. anteisopentadecanoyl-UDP-glucosyltransferase (monoglucosyl) (rxn10287_c0)
   UDP-glucose + 1,2-Dianteisopentadecanoyl-sn-glycerol <-> UDP + Monoglucosyl-1,2 dianteisopentadecanoylglycerol  (cytosol_0)
   Genes: fig|657315.3.peg.2756

197. anteisopentadecanoyl-UDP-glucosyltransferase (diglucosyl) (rxn10278_c0)
   UDP-glucose + Monoglucosyl-1,2 dianteisopentadecanoylglycerol <-> UDP + Diglucosyl-1,2 dianteisopentadecanoylglycerol  (cytosol_0)
   Genes: fig|657315.3.peg.2756

198. Deoxylimonate A-ring-lactonohydrolase (rxn06488_c0), EC 3.1.1.46
   H2O + Deoxylimonate <-> H+ + Deoxylimononic acid D-ring-lactone  (cytosol_0)
   Genes: RefSeq.657315.3.FP929049.CDS.3624286.3625047.fwd or RefSeq.657315.3.FP929049.CDS.4028074.4029075.fwd or fig|657315.3.peg.839 or fig|657315.3.peg.838

199. isohexadecanoyl-phosphatidate cytidylyltransferase (rxn10225_c0), EC 2.7.7.41
   CTP + 1,2-diisohexadecanoyl-sn-glycerol 3-phosphate <-> PPi + H+ + CDP-1,2-diisohexadecanoylglycerol  (cytosol_0)
   Genes: fig|657315.3.peg.3271

200. rxn03463 (rxn03463_c0), EC 2.4.99.8
   CMP-N-acetylneuraminate + GT1a <-> CMP + H+ + GQ1  (cytosol_0)
   Genes: fig|657315.3.peg.3638

201. Acylneuraminyl hydrolase (rxn03465_c0), EC 3.2.1.18
   Neu5Ac + GT1b <-> H2O + GQ1  (cytosol_0)
   Genes: fig|657315.3.peg.3845 or fig|657315.3.peg.1709 or fig|657315.3.peg.1012 or fig|657315.3.peg.413 or fig|657315.3.peg.1682 or fig|657315.3.peg.1714 or fig|657315.3.peg.2791 or fig|657315.3.peg.2790 or fig|657315.3.peg.1713

202. Lactose galactohydrolase (rxn00816_c0), EC 3.2.1.108, 3.2.1.23
   H2O + LACT <-> D-Glucose + Galactose  (cytosol_0)
   Genes: fig|657315.3.peg.331 or (fig|657315.3.peg.3821 or fig|657315.3.peg.1011 or RefSeq.657315.3.FP929049.CDS.999093.1000838.fwd or fig|657315.3.peg.3822 or RefSeq.657315.3.FP929049.CDS.2494232.2496262.rev or RefSeq.657315.3.FP929049.CDS.3779718.3781784.rev or fig|657315.3.peg.2077 or fig|657315.3.peg.1333 or fig|657315.3.peg.3166 or fig|657315.3.peg.2086 or fig|657315.3.peg.3602 or fig|657315.3.peg.3165 or fig|657315.3.peg.1031) or fig|657315.3.peg.332 or (fig|657315.3.peg.3821 or fig|657315.3.peg.1011 or RefSeq.657315.3.FP929049.CDS.999093.1000838.fwd or fig|657315.3.peg.3822 or RefSeq.657315.3.FP929049.CDS.2494232.2496262.rev or RefSeq.657315.3.FP929049.CDS.3779718.3781784.rev or fig|657315.3.peg.2077 or fig|657315.3.peg.1333 or fig|657315.3.peg.3166 or fig|657315.3.peg.2086 or fig|657315.3.peg.3602 or fig|657315.3.peg.3165 or fig|657315.3.peg.1031)

203. Maltodextrin glucosidase (maltopentaose) (rxn08934_c0)
   H2O + Maltopentaose <-> D-Glucose + Maltotetraose  (cytosol_0)
   Genes: fig|657315.3.peg.925 or fig|657315.3.peg.570

204. D-Glucose-1-phosphate:D-glucose-1-phosphate 6-phosphotransferase (rxn00013_c0), EC 2.7.1.41
   2 H+ + 2 Glucose-1-phosphate <-> D-Glucose + D-glucose-1,6-biphosphate  (cytosol_0)
   Genes: fig|657315.3.peg.1989 or fig|657315.3.peg.1988

205. Maltodextrin glucosidase (maltohexaose) (rxn08935_c0)
   H2O + Maltohexaose <-> D-Glucose + Maltopentaose  (cytosol_0)
   Genes: fig|657315.3.peg.925 or fig|657315.3.peg.570

206. Maltodextrin glucosidase (maltotetraose) (rxn08933_c0)
   H2O + Maltotetraose <-> D-Glucose + Amylotriose  (cytosol_0)
   Genes: fig|657315.3.peg.925 or fig|657315.3.peg.570

207. D glucose aldose ketose isomerase (rxn00223_c0), EC 5.3.1.5
   D-Glucose <-> D-Fructose  (cytosol_0)
   Genes: fig|657315.3.peg.1784 or RefSeq.657315.3.FP929049.CDS.685067.686647.fwd

208. ATP:D-fructose 6-phosphotransferase (rxn00547_c0), EC 2.7.1.1, 2.7.1.4
   ATP + D-Fructose <-> ADP + H+ + D-fructose-6-phosphate  (cytosol_0)
   Genes: fig|657315.3.peg.1060 or fig|657315.3.peg.572

209. D mannose 6 phosphate aldose ketose isomerase (rxn00559_c0), EC 5.3.1.8
   D-mannose-6-phosphate <-> D-fructose-6-phosphate  (cytosol_0)
   Genes: fig|657315.3.peg.861

210. D glucose 6 phosphate aldose ketose isomerase (rxn00558_c0), EC 5.3.1.9
   D-glucose-6-phosphate <-> D-fructose-6-phosphate  (cytosol_0)
   Genes: fig|657315.3.peg.1784 or RefSeq.657315.3.FP929049.CDS.685067.686647.fwd

211. beta D fructose 2 6 bisphosphate 2 phosphohydrolase (rxn00550_c0), EC 3.1.3.46
   H2O + D-Fructose 2,6-bisphosphate <-> Phosphate + 2 H+ + D-fructose-6-phosphate  (cytosol_0)
   Genes: fig|657315.3.peg.632

212. Maltodextrin glucosidase (maltoheptaose) (rxn08936_c0)
   H2O + Maltoheptaose <-> D-Glucose + Maltohexaose  (cytosol_0)
   Genes: fig|657315.3.peg.925 or fig|657315.3.peg.570

213. beta-glucosidase (methyl-alpha-D-glucoside) (rxn09978_c0), EC 3.2.1.21
   H2O + alpha-Methyl-D-glucoside <-> D-Glucose + Methanol  (cytosol_0)
   Genes: fig|657315.3.peg.3845 or fig|657315.3.peg.1709 or fig|657315.3.peg.1012 or fig|657315.3.peg.413 or fig|657315.3.peg.1682 or fig|657315.3.peg.1714 or fig|657315.3.peg.2791 or fig|657315.3.peg.2790 or fig|657315.3.peg.1713

214. beta-glucosidase (rxn09979_c0), EC 3.2.1.21
   H2O + beta-Methylglucoside <-> D-Glucose + Methanol  (cytosol_0)
   Genes: fig|657315.3.peg.3845 or fig|657315.3.peg.1709 or fig|657315.3.peg.1012 or fig|657315.3.peg.413 or fig|657315.3.peg.1682 or fig|657315.3.peg.1714 or fig|657315.3.peg.2791 or fig|657315.3.peg.2790 or fig|657315.3.peg.1713

215. Cyanoglycoside glucohydrolase (rxn06823_c0), EC 3.2.1.21
   H2O + Cyanoglycoside <-> D-Glucose + Cyanohydrin  (cytosol_0)
   Genes: fig|657315.3.peg.2612

216. Amylomaltase (maltohexaose) (rxn08129_c0), EC 2.4.1.25
   Maltose + Maltohexaose <-> D-Glucose + Maltoheptaose  (cytosol_0)
   Genes: fig|657315.3.peg.3797 or fig|657315.3.peg.1391

217. Gal beta1 3GalNAc beta1 4Gal beta1 4Glc beta1 1Cer galactohydrolase (rxn03462_c0), EC 3.2.1.23
   H2O + GA1 <-> Galactose + GA2  (cytosol_0)
   Genes: fig|657315.3.peg.3821 or fig|657315.3.peg.1011 or RefSeq.657315.3.FP929049.CDS.999093.1000838.fwd or fig|657315.3.peg.3822 or RefSeq.657315.3.FP929049.CDS.2494232.2496262.rev or RefSeq.657315.3.FP929049.CDS.3779718.3781784.rev or fig|657315.3.peg.2077 or fig|657315.3.peg.1333 or fig|657315.3.peg.3166 or fig|657315.3.peg.2086 or fig|657315.3.peg.3602 or fig|657315.3.peg.3165 or fig|657315.3.peg.1031

218. rxn06752 (rxn06752_c0), EC 3.2.1.18
   H2O + GM2 <-> Neu5Ac + GA2  (cytosol_0)
   Genes: fig|657315.3.peg.3845 or fig|657315.3.peg.1709 or fig|657315.3.peg.1012 or fig|657315.3.peg.413 or fig|657315.3.peg.1682 or fig|657315.3.peg.1714 or fig|657315.3.peg.2791 or fig|657315.3.peg.2790 or fig|657315.3.peg.1713

219. rxn06394 (rxn06394_c0), EC 3.2.1.18
   Neu5Ac + LacCer <-> H2O + GM3  (cytosol_0)
   Genes: fig|657315.3.peg.3845 or fig|657315.3.peg.1709 or fig|657315.3.peg.1012 or fig|657315.3.peg.413 or fig|657315.3.peg.1682 or fig|657315.3.peg.1714 or fig|657315.3.peg.2791 or fig|657315.3.peg.2790 or fig|657315.3.peg.1713

220. rxn03467 (rxn03467_c0), EC 3.2.1.18
   H2O + GT1b <-> Neu5Ac + GD1b  (cytosol_0)
   Genes: fig|657315.3.peg.3845 or fig|657315.3.peg.1709 or fig|657315.3.peg.1012 or fig|657315.3.peg.413 or fig|657315.3.peg.1682 or fig|657315.3.peg.1714 or fig|657315.3.peg.2791 or fig|657315.3.peg.2790 or fig|657315.3.peg.1713

221. rxn06760 (rxn06760_c0), EC 3.2.1.18
   Neu5Ac + GM1 <-> H2O + GD1a  (cytosol_0)
   Genes: fig|657315.3.peg.3845 or fig|657315.3.peg.1709 or fig|657315.3.peg.1012 or fig|657315.3.peg.413 or fig|657315.3.peg.1682 or fig|657315.3.peg.1714 or fig|657315.3.peg.2791 or fig|657315.3.peg.2790 or fig|657315.3.peg.1713

222. rxn03185 (rxn03185_c0), EC 2.4.99.8
   CMP-N-acetylneuraminate + GD1a <-> CMP + H+ + GT1b  (cytosol_0)
   Genes: fig|657315.3.peg.3638

223. rxn06759 (rxn06759_c0), EC 2.4.99.8
   CMP-N-acetylneuraminate + GM1 <-> CMP + H+ + GD1b  (cytosol_0)
   Genes: fig|657315.3.peg.3638

224. ATP:nucleoside-phosphate phosphotransferase (rxn05814_c0), EC 2.7.4.4
   ATP + Nucleoside phosphate <-> ADP + NDP  (cytosol_0)
   Genes: fig|657315.3.peg.524 or RefSeq.657315.3.FP929049.CDS.3342340.3342927.fwd or fig|657315.3.peg.3490